Carnitine shuttle in an organism or community that the file does not name
Subsystem of Skeletal Muscle ['T1(81365)'] (ACabbia/tissueModels-distance), a genome-scale metabolic model of an organism or community that the file does not name. It holds 80 reactions and 6 genes.
The model file names no subsystems; reactions are grouped by the subsystem or pathway that their identifiers have in BiGG, VMH, KEGG or MetaCyc, so a group may be only a fragment of its pathway.

reaction | equation | compartment | EC | gene rule | PMID
carnitine O-aceyltransferase, peroxisomal | (R)-carnitine + propionyl-CoA(4-) <=> coenzyme A(4-) + O-propanoylcarnitine | peroxisome | - | HGNC:2342 | -
transport into the cytosol from peroxisome (carnitine) | O-propanoylcarnitine [peroxisome] => O-propanoylcarnitine [cytoplasm] | several | - | - | -
transport into the mitochondria from cytosol (carnitine) | O-propanoylcarnitine [cytoplasm] => O-propanoylcarnitine [mitochondrion] | several | - | HGNC:1421 | -
carnitine O-aceyltransferase, mitochondrial | coenzyme A(4-) + O-propanoylcarnitine <=> (R)-carnitine + propionyl-CoA(4-) | mitochondrion | - | HGNC:2342 | -
2,6 dimethylheptanoly CoA carnitine transferase | coenzyme A(4-) + 2,6 dimethylheptanoyl carnitine <=> (R)-carnitine + 2,6-dimethylheptanoyl-CoA(4-) | mitochondrion | - | - | -
carnitine/acylcarnitine translocase | arachidyl carnitine [cytoplasm] + (R)-carnitine [mitochondrion] => arachidyl carnitine [mitochondrion] + (R)-carnitine [cytoplasm] | several | - | HGNC:1421 | -
carnitine acyltransferase II | arachidyl carnitine + coenzyme A(4-) => icosanoyl-CoA + (R)-carnitine | mitochondrion | - | HGNC:2330 | -
carnitine/acylcarnitine translocase | (R)-carnitine [mitochondrion] + O-palmitoyl-L-carnitine [cytoplasm] => (R)-carnitine [cytoplasm] + O-palmitoyl-L-carnitine [mitochondrion] | several | - | HGNC:1421 | -
carnitine O-palmitoyltransferase | (7Z,10Z,13Z,16Z)-docosatetraenoyl-CoA(4-) + (R)-carnitine => Adrenyl carnitine + coenzyme A(4-) | cytoplasm | - | HGNC:18540 or HGNC:2328 or HGNC:2329 | -
transport into the mitochondria (carnitine) | Adrenyl carnitine [cytoplasm] => Adrenyl carnitine [mitochondrion] | several | - | HGNC:1421 | -
carnitine transferase | Adrenyl carnitine + coenzyme A(4-) => (7Z,10Z,13Z,16Z)-docosatetraenoyl-CoA(4-) + (R)-carnitine | mitochondrion | - | HGNC:2330 | -
carnitine/acylcarnitine translocase | (R)-carnitine [mitochondrion] + stearoylcarnitine [cytoplasm] => (R)-carnitine [cytoplasm] + stearoylcarnitine [mitochondrion] | several | - | HGNC:1421 | -
carnitine acyltransferase I | icosanoyl-CoA + (R)-carnitine => arachidyl carnitine + coenzyme A(4-) | cytoplasm | - | HGNC:18540 or HGNC:2328 or HGNC:2329 | -
carnitine O-acetyltransferase | acetyl-CoA(4-) + (R)-carnitine <=> O-acetyl-L-carnitine + coenzyme A(4-) | cytoplasm | 2.3.1.7 | HGNC:2342 | -
DMNONCOACRNCPT1 | (R)-carnitine + 4,8 dimethylnonanoyl-CoA <=> coenzyme A(4-) + O-(4,8-dimethylnonanoyl)carnitine | cytoplasm | - | - | -
4,8 dimethylnonanoyl carnitine transport (mitochondria) | O-(4,8-dimethylnonanoyl)carnitine [cytoplasm] <=> O-(4,8-dimethylnonanoyl)carnitine [mitochondrion] | several | - | - | -
carnitine acyltransferase I | (R)-carnitine + palmitoyl-CoA(4-) => coenzyme A(4-) + O-palmitoyl-L-carnitine | cytoplasm | 2.3.1.21 | HGNC:18540 or HGNC:2328 or HGNC:2329 | -
production of palmitoleoylcarnitine | (R)-carnitine + (E)-hexadec-2-enoyl-CoA(4-) => coenzyme A(4-) + O-palmitoleoylcarnitine | cytoplasm | - | HGNC:18540 or HGNC:2328 or HGNC:2329 | -
C161 transport into the mitochondria | O-palmitoleoylcarnitine [cytoplasm] => O-palmitoleoylcarnitine [mitochondrion] | several | - | HGNC:1421 | -
transport of Hexadecenoyl-CoA into mitochondrial matrix | coenzyme A(4-) + O-palmitoleoylcarnitine => (R)-carnitine + (E)-hexadec-2-enoyl-CoA(4-) | mitochondrion | - | HGNC:2330 | -
carnitine/acylcarnitine translocase | (R)-carnitine [mitochondrion] + O-tetradecanoyl-L-carnitine [cytoplasm] => (R)-carnitine [cytoplasm] + O-tetradecanoyl-L-carnitine [mitochondrion] | several | - | HGNC:1421 | -
carnitine O-palmitoyltransferase | (R)-carnitine + (E)-hexadec-2-enoyl-CoA(4-) => coenzyme A(4-) + trans-Hexadec-2-enoyl carnitine | cytoplasm | - | HGNC:18540 or HGNC:2328 or HGNC:2329 | -
C161 transport into the mitochondria | trans-Hexadec-2-enoyl carnitine [cytoplasm] => trans-Hexadec-2-enoyl carnitine [mitochondrion] | several | - | HGNC:1421 | -
C161 transport into the mitochondria | coenzyme A(4-) + trans-Hexadec-2-enoyl carnitine => (R)-carnitine + (E)-hexadec-2-enoyl-CoA(4-) | mitochondrion | - | HGNC:2330 | -
carnitine acyltransferase I | (R)-carnitine + stearoyl-CoA(4-) => coenzyme A(4-) + stearoylcarnitine | cytoplasm | - | HGNC:18540 or HGNC:2328 or HGNC:2329 | -
transport of Octadecenoyl-CoA into mitochondrial matrix | (R)-carnitine + oleoyl-CoA(4-) => coenzyme A(4-) + (9E)-octadec-9-enoylcarnitine | cytoplasm | - | HGNC:18540 or HGNC:2329 or HGNC:2328 or HGNC:2329 or HGNC:2329 or HGNC:2329 | -
transport into the mitochondria (carnitine) | (9E)-octadec-9-enoylcarnitine [cytoplasm] => (9E)-octadec-9-enoylcarnitine [mitochondrion] | several | - | HGNC:1421 | -
transport of Octadecenoyl-CoA into mitochondrial matrix | coenzyme A(4-) + (9E)-octadec-9-enoylcarnitine => (R)-carnitine + oleoyl-CoA(4-) | mitochondrion | - | HGNC:2330 | -
carnitine transferase | coenzyme A(4-) + (9E)-octadec-9-enoylcarnitine => (R)-carnitine + trans-2-octadecenoyl-CoA | mitochondrion | - | HGNC:2330 | -
carnitine C20:4 transferase | arachidonoyl-CoA(4-) + (R)-carnitine => C20:4 carnitine + coenzyme A(4-) | cytoplasm | - | HGNC:18540 or HGNC:2328 or HGNC:2329 | -
arachidonic acid transport into the mitochondria | C20:4 carnitine [cytoplasm] => C20:4 carnitine [mitochondrion] | several | - | HGNC:1421 | -
arachidonic acid transport into the mitochondria | C20:4 carnitine + coenzyme A(4-) => arachidonoyl-CoA(4-) + (R)-carnitine | mitochondrion | - | HGNC:2330 | -
carnitine C22:6 transferase | docosahexaenoyl-CoA(4-) + (R)-carnitine => cervonyl carnitine + coenzyme A(4-) | cytoplasm | - | HGNC:18540 or HGNC:2328 or HGNC:2329 | -
C226 transport into the mitochondria | cervonyl carnitine [cytoplasm] => cervonyl carnitine [mitochondrion] | several | - | - | -
C226 transport into the mitochondria | cervonyl carnitine + coenzyme A(4-) => docosahexaenoyl-CoA(4-) + (R)-carnitine | mitochondrion | - | HGNC:2330 | -
carnitine O-palmitoyltransferase | (R)-carnitine + docosa-4,7,10,13,16-pentaenoyl coenzyme A => coenzyme A(4-) + docosa-4,7,10,13,16-pentaenoyl carnitine | cytoplasm | - | HGNC:18540 or HGNC:2328 or HGNC:2329 | -
transport into the mitochondria (carnitine) | docosa-4,7,10,13,16-pentaenoyl carnitine [cytoplasm] => docosa-4,7,10,13,16-pentaenoyl carnitine [mitochondrion] | several | - | HGNC:1421 | -
carnitine transferase | coenzyme A(4-) + docosa-4,7,10,13,16-pentaenoyl carnitine => (R)-carnitine + docosa-4,7,10,13,16-pentaenoyl coenzyme A | mitochondrion | - | HGNC:2330 | -
carnitine O-palmitoyltransferase | (R)-carnitine + all-cis-icosa-8,11,14-trienoyl-CoA => coenzyme A(4-) + dihomo-gamma-linolenyl carnitine | cytoplasm | - | HGNC:18540 or HGNC:2328 or HGNC:2329 | -
transport into the mitochondria (carnitine) | dihomo-gamma-linolenyl carnitine [cytoplasm] => dihomo-gamma-linolenyl carnitine [mitochondrion] | several | - | HGNC:1421 | -
carnitine transferase | coenzyme A(4-) + dihomo-gamma-linolenyl carnitine => (R)-carnitine + all-cis-icosa-8,11,14-trienoyl-CoA | mitochondrion | - | HGNC:2330 | -
carnitine O-palmitoyltransferase | (R)-carnitine + (8Z,11Z,14Z,17Z)-icosatetraenoyl-CoA(4-) => coenzyme A(4-) + Eicosatetranoyl carnitine | cytoplasm | - | HGNC:18540 or HGNC:2328 or HGNC:2329 | -
transport into the mitochondria (carnitine) | Eicosatetranoyl carnitine [cytoplasm] => Eicosatetranoyl carnitine [mitochondrion] | several | - | HGNC:1421 | -
carnitine transferase | coenzyme A(4-) + Eicosatetranoyl carnitine => (R)-carnitine + (8Z,11Z,14Z,17Z)-icosatetraenoyl-CoA(4-) | mitochondrion | - | HGNC:2330 | -
carnitine O-palmitoyltransferase | (R)-carnitine + trans-2-octadecenoyl-CoA => coenzyme A(4-) + (9E)-octadec-9-enoylcarnitine | cytoplasm | - | HGNC:18540 or HGNC:2328 or HGNC:2329 | -
carnitine fatty-acyl transferase | (R)-carnitine + heptadecanoyl coa => coenzyme A(4-) + heptadecanoyl carnitine | cytoplasm | - | HGNC:18540 or HGNC:2328 or HGNC:2329 | -
heptadecanoate transport into the mitochondria | heptadecanoyl carnitine [cytoplasm] => heptadecanoyl carnitine [mitochondrion] | several | - | HGNC:1421 | -
heptadecanoate transport into the mitochondria | coenzyme A(4-) + heptadecanoyl carnitine => (R)-carnitine + heptadecanoyl coa | mitochondrion | - | HGNC:2330 | -
carnitine O-palmitoyltransferase | (R)-carnitine + linoelaidyl coenzyme A => coenzyme A(4-) + O-linoelaidylcarnitine | cytoplasm | - | HGNC:18540 or HGNC:2328 or HGNC:2329 | -
transport into the mitochondria (carnitine) | O-linoelaidylcarnitine [cytoplasm] => O-linoelaidylcarnitine [mitochondrion] | several | - | HGNC:1421 | -
carnitine transferase | coenzyme A(4-) + O-linoelaidylcarnitine => (R)-carnitine + linoelaidyl coenzyme A | mitochondrion | - | HGNC:2330 | -
carnitine O-palmitoyltransferase | (R)-carnitine + linoleoyl-CoA => coenzyme A(4-) + O-linoleoylcarnitine | cytoplasm | - | HGNC:18540 or HGNC:2328 or HGNC:2329 | -
transport into the mitochondria (carnitine) | O-linoleoylcarnitine [cytoplasm] => O-linoleoylcarnitine [mitochondrion] | several | - | - | -
carnitine transferase | coenzyme A(4-) + O-linoleoylcarnitine => (R)-carnitine + linoleoyl-CoA | mitochondrion | - | HGNC:2330 | -
carnitine O-palmitoyltransferase | (R)-carnitine + alpha-linolenoyl-CoA => coenzyme A(4-) + alpha-linolenyl carnitine | cytoplasm | - | HGNC:18540 or HGNC:2328 or HGNC:2329 | -
transport into the mitochondria (carnitine) | alpha-linolenyl carnitine [cytoplasm] => alpha-linolenyl carnitine [mitochondrion] | several | - | HGNC:1421 | -
carnitine transferase | coenzyme A(4-) + alpha-linolenyl carnitine => (R)-carnitine + alpha-linolenoyl-CoA | mitochondrion | - | HGNC:2330 | -
carnitine O-palmitoyltransferase | (R)-carnitine + gamma-linolenoyl-CoA(4-) => coenzyme A(4-) + gamma-linolenyl carnitine | cytoplasm | - | HGNC:18540 or HGNC:2328 or HGNC:2329 | -
transport into the mitochondria (carnitine) | gamma-linolenyl carnitine [cytoplasm] => gamma-linolenyl carnitine [mitochondrion] | several | - | HGNC:1421 | -
carnitine transferase | coenzyme A(4-) + gamma-linolenyl carnitine => (R)-carnitine + gamma-linolenoyl-CoA(4-) | mitochondrion | - | HGNC:2330 | -
carnitine fatty-acyl transferase | (R)-carnitine + pentadecanoyl Coenzyme A => coenzyme A(4-) + pendtadenoyl carnitine | cytoplasm | - | HGNC:18540 or HGNC:2328 or HGNC:2329 | -
pentadecanoate transport into the mitochondria | pendtadenoyl carnitine [cytoplasm] => pendtadenoyl carnitine [mitochondrion] | several | - | HGNC:1421 | -
pentadecanoate transport into the mitochondria | coenzyme A(4-) + pendtadenoyl carnitine => (R)-carnitine + pentadecanoyl Coenzyme A | mitochondrion | - | HGNC:2330 | -
carnitine fatty-acyl transferase | fatty acyl-CoA + (R)-carnitine => O-acyl-L-carnitine + coenzyme A(4-) + 4 proton | cytoplasm | - | HGNC:18540 or HGNC:2328 or HGNC:2329 | -
R group transport into the mitochondria | O-acyl-L-carnitine [cytoplasm] => O-acyl-L-carnitine [mitochondrion] | several | - | HGNC:1421 | -
R group transport into the mitochondria | O-acyl-L-carnitine + coenzyme A(4-) + 4 proton => fatty acyl-CoA + (R)-carnitine | mitochondrion | - | HGNC:2330 | -
carnitine O-palmitoyltransferase | (R)-carnitine + (6Z,9Z,12Z,15Z)-octadecatetraenoyl-CoA(4-) => coenzyme A(4-) + stearidonyl carnitine | cytoplasm | - | HGNC:18540 or HGNC:2328 or HGNC:2329 | -
transport into the mitochondria (carnitine) | stearidonyl carnitine [cytoplasm] => stearidonyl carnitine [mitochondrion] | several | - | HGNC:1421 | -
carnitine transferase | coenzyme A(4-) + stearidonyl carnitine => (R)-carnitine + (6Z,9Z,12Z,15Z)-octadecatetraenoyl-CoA(4-) | mitochondrion | - | HGNC:2330 | -
carnitine O-palmitoyltransferase | (R)-carnitine + (5Z,8Z,11Z,14Z,17Z)-icosapentaenoyl-CoA(4-) => coenzyme A(4-) + Timnodonyl carnitine | cytoplasm | - | HGNC:18540 or HGNC:2328 or HGNC:2329 | -
transport into the mitochondria (carnitine) | Timnodonyl carnitine [cytoplasm] => Timnodonyl carnitine [mitochondrion] | several | - | HGNC:1421 | -
carnitine transferase | coenzyme A(4-) + Timnodonyl carnitine => (R)-carnitine + (5Z,8Z,11Z,14Z,17Z)-icosapentaenoyl-CoA(4-) | mitochondrion | - | HGNC:2330 | -
carnitine acyltransferase I | (R)-carnitine + myristoyl-CoA(4-) => coenzyme A(4-) + O-tetradecanoyl-L-carnitine | cytoplasm | - | HGNC:18540 or HGNC:2328 or HGNC:2329 | -
carnitine O-palmitoyltransferase | (R)-carnitine + (11E)-octadecenoyl-CoA(4-) => coenzyme A(4-) + (R)-oleoylcarnitine | cytoplasm | - | HGNC:18540 or HGNC:2328 or HGNC:2329 | -
transport into the mitochondria (carnitine) | (R)-oleoylcarnitine [cytoplasm] => (R)-oleoylcarnitine [mitochondrion] | several | - | HGNC:1421 | -
carnitine transferase | coenzyme A(4-) + (R)-oleoylcarnitine => (R)-carnitine + (11E)-octadecenoyl-CoA(4-) | mitochondrion | - | HGNC:2330 | -
carnitine acyltransferase II | coenzyme A(4-) + O-tetradecanoyl-L-carnitine => (R)-carnitine + myristoyl-CoA(4-) | mitochondrion | - | HGNC:2330 | -
carnitine acyltransferase II | coenzyme A(4-) + stearoylcarnitine => (R)-carnitine + stearoyl-CoA(4-) | mitochondrion | - | HGNC:2330 | -
carnitine acyltransferase II | coenzyme A(4-) + O-palmitoyl-L-carnitine => (R)-carnitine + palmitoyl-CoA(4-) | mitochondrion | 2.3.1.21 | HGNC:2330 | -
2,6 dimethylheptanoyl crn transport | 2,6 dimethylheptanoyl carnitine [cytoplasm] <=> 2,6 dimethylheptanoyl carnitine [mitochondrion] | several | - | - | -

Genes: HGNC:18540, HGNC:2328, HGNC:2329, HGNC:2330, HGNC:2342, HGNC:1421